One subsystem of bsubtilis (hollowjellyfish0405/GEM-Analysis-gapseq-AlphaGEM-Zebrafish), a genome-scale metabolic model of an organism or community that the file does not name: 6 reactions and 6 genes.

1. acetyl-CoA:L-serine O-acetyltransferase, EC 2.3.1.30
   Acetyl-CoA + L-Serine → CoA + O-Acetyl-L-serine  (cytosol)
   Genes: sp_Q06750_Q06750
   KEGG R00586; MetaNetX MNXR104275

2. O3-acetyl-L-serine:hydrogen-sulfide 2-amino-2-carboxyethyltransferase, EC 2.5.1.47
   O-Acetyl-L-serine + H2S → Acetate + L-Cysteine  (cytosol)
   Genes: sp_O05393_O05393 or sp_O34476_O34476 or sp_P37887_P37887
   KEGG R00897; MetaNetX MNXR97007

3. O3-Acetyl-L-serine acetate-lyase (adding hydrogen sulfide), EC 2.5.1.47
   O-Acetyl-L-serine + H2S2O3 ⇌ H+ + Acetate + S-sulfocysteine  (cytosol)
   Genes: sp_O05393_O05393 or sp_O34476_O34476 or sp_P37887_P37887
   KEGG R03132; MetaNetX MNXR95415

4. cysteine synthase (Selenide), EC 2.5.1.47
   O-Acetyl-L-serine + Selenide ⇌ H+ + Acetate + L-Selenocysteine  (cytosol)
   Genes: sp_O05393_O05393 or sp_O34476_O34476 or sp_P37887_P37887
   KEGG R03601; MetaNetX MNXR95414

5. O3-Acetyl-L-serine acetate-lyase (adding hydrogen sulfide), EC 2.5.1.47
   O-Acetyl-L-serine + Selenide → H+ + Acetate + Selenocysteine  (cytosol)
   Genes: sp_O05393_O05393 or sp_O34476_O34476 or sp_P37887_P37887
   KEGG R03601; MetaNetX MNXR95414

6. O3-acetyl-L-serine:thiosulfate 2-amino-2-carboxyethyltransferase (reducing, L-cysteine-forming), EC 2.5.1.47
   O-Acetyl-L-serine + H2S2O3 + trdrd → H+ + Acetate + L-Cysteine + Sulfite + trdox  (cytosol)
   Genes: sp_O05393_O05393 or sp_O05394_O05394 or sp_O31632_O31632 or sp_O34476_O34476 or sp_P37887_P37887
   KEGG R04859; MetaNetX MNXR95636

Subsystem: L-cysteine biosynthesis I